AGORA2 Escherichia coli 2788150: Fatty acid biosynthesis
Organism: Escherichia coli 2788150
3 reactions and 2 genes.

1. 3-Hydroxy-OPC4-CoA :NAD+ Oxidoreductase
   3-Hydroxy-OPC4-CoA + NAD+ <=> 3-Oxo-OPC4-CoA + H+ + NADH  (cytosol)
   Genes: EC2788150_RS13055 or EC2788150_RS05385

2. 3-Hydroxy-OPC6-CoA:NAD+ Oxidoreductase
   3-Hydroxy-OPC6-CoA + NAD+ <=> 3-Oxo-OPC6-CoA + H+ + NADH  (cytosol)
   Genes: EC2788150_RS13055 or EC2788150_RS05385

3. 3-Hydroxy-OPC8-CoA:NAD+ Oxidoreductase
   3-Hydroxy-OPC8-CoA + NAD+ <=> 3-Oxo-OPC8-CoA + H+ + NADH  (cytosol)
   Genes: EC2788150_RS13055 or EC2788150_RS05385

Genes: EC2788150_RS13055, EC2788150_RS05385